Gut microbiome atlas model msp_0438, a genome-scale metabolic model of Bacteroides sp. UBA7116 & UBA7052 (metagenomic species pangenome msp_0438): subsystems with one or two reactions
The model file names no subsystems; reactions are grouped by the subsystem or pathway that their identifiers have in BiGG, VMH, KEGG or MetaCyc, so a group may be only a fragment of its pathway.

1. Pyrophosphate phosphohydrolase, EC 3.6.1.1
   H2O + PPi -> 2 Phosphate + 2 H+  (cytosol)
Subsystem: (aminomethyl)phosphonate degradation

1. Putrescine:putrescine 4-aminobutyltransferase (ammonia-forming), EC 2.5.1.44
   2 Putrescine <-> NH3 + Homospermidine  (cytosol)
2. pseudotropine:NADP+ 3-oxidoreductase, EC 1.1.1.206, 1.1.1.236
   NADPH + H+ + Tropinone -> NADP + Tropine  (cytosol)
Subsystem: Tropane, piperidine and pyridine alkaloid biosynthesis

1. pyruvate:NAD+ 2-oxidoreductase (CoA-acetylating), EC 1.2.4.1, 1.8.1.4, 2.3.1.12, 1.2.1.51
   NAD + CoA + Pyruvate -> NADH + CO2 + Acetyl-CoA  (cytosol)
Subsystem: pyruvate fermentation to acetate and lactate I

1. Superoxide:superoxide oxidoreductase, EC 1.15.1.1
   2 O2- -> O2 + H2O2  (cytosol)
Subsystem: superoxide radicals degradation

1. D-Glucose-1-phosphate phosphohydrolase, EC 3.1.3.10
   H2O + Glucose-1-phosphate -> Phosphate + D-Glucose + H+  (cytosol)
Subsystem: glucose and glucose-1-phosphate degradation

1. L-Alanine racemase, EC 5.1.1.1
   L-Alanine <-> D-Alanine  (cytosol)
2. D-AlanineD-Alanine ligase (ADP-forming), EC 6.3.2.4
   ATP + 2 D-Alanine -> ADP + Phosphate + H+ + Ala-Ala  (cytosol)
Subsystem: D-Alanine metabolism

1. GTP 7,8-8,9-dihydrolase, EC 3.5.4.16
   H2O + GTP -> Formate + H+ + 7,8-Dihydroneopterin 3'-triphosphate  (cytosol)
Subsystem: superpathway of chorismate metabolism

1. L-Lysine carboxy-lyase, EC 4.1.1.18
   L-Lysine + H+ -> CO2 + Cadaverine  (cytosol)
2. 5,10-Methylenetetrahydrofolate:glycine hydroxymethyltransferase, EC 2.1.2.1, 4.1.2.-
   Glycine + 4-Trimethylammoniobutanal <-> 3-Hydroxy-N6,N6,N6-trimethyl-L-lysine  (cytosol)
Subsystem: Lysine degradation

1. O-Acetyl-L-homoserine acetate-lyase (adding methanethiol), EC 2.5.1.49, 4.2.99.10
   MTTL + O-Acetyl-L-homoserine -> Acetate + L-Methionine + H+  (cytosol)
Subsystem: S-methyl-5-thio-alpha-D-ribose 1-phosphate degradation II

1. D-Glucose-6-phosphate:NADP+ 1-oxoreductase, EC 1.1.1.49
   NADP + D-glucose-6-phosphate <-> NADPH + H+ + 6-phospho-D-glucono-1-5-lactone  (cytosol)
Subsystem: pentose phosphate pathway (oxidative branch) I

1. Propanoate:CoA ligase (AMP-forming), EC 6.2.1.17, 6.2.1.1
   ATP + CoA + H+ + Propionate -> PPi + AMP + Propionyl-CoA  (cytosol)
Subsystem: beta-alanine biosynthesis II

1. Phosphoenolpyruvate:glycerone phosphotransferase, EC 2.7.1.121
   Phosphoenolpyruvate + Glycerone -> Pyruvate + Glycerone-phosphate  (cytosol)
Subsystem: glycerol degradation V

1. Choline sulfate sulfohydrolase, EC 3.1.6.6
   H2O + Choline sulfate -> Sulfate + H+ + Choline  (cytosol)
Subsystem: choline-O-sulfate degradation

1. D-Fructose 6-phosphate:D-glyceraldehyde-3-phosphate glycolaldehyde, EC 2.2.1.1
   D-fructose-6-phosphate + Glyceraldehyde3-phosphate <-> D-Xylulose5-phosphate + D-Erythrose4-phosphate  (cytosol)
2. Sedoheptulose 1,7-bisphosphate D-glyceraldehyde-3-phosphate-lyase, EC 4.1.2.13
   Sedoheptulose 1,7-bisphosphate <-> Glycerone-phosphate + D-Erythrose4-phosphate  (cytosol)
Subsystem: Carbon fixation in photosynthetic organisms

1. (S)-3-Hydroxy-3-methylglutaryl-CoA acetoacetate-lyase, EC 4.1.3.4
   HMG-CoA <-> Acetyl-CoA + Acetoacetate  (cytosol)
Subsystem: Synthesis and degradation of ketone bodies

1. 2,3-dihydro-2,3-dihydroxybenzoate:NAD+ oxidoreductase, EC 1.3.1.28
   NAD + 2,3-Dihydroxy-2,3-dihydrobenzoate -> NADH + H+ + 2,3-Dihydroxybenzoate  (cytosol)
Subsystem: Biosynthesis of siderophore group nonribosomal peptides

1. D-Arabinose-5-phosphate ketol-isomerase, EC 5.3.1.13
   D-Arabinose5-phosphate <-> D-Ribulose5-phosphate  (cytosol)
Subsystem: superpathway of (Kdo)2-lipid A biosynthesis

1. UDP galactose:undecaprenyl-phosphate galactose phosphotransferase, EC 2.7.8.6
   UDP-galactose + Undecaprenylphosphate <-> UMP + alpha-D-Galactosyl-diphosphoundecaprenol  (cytosol)
Subsystem: succinoglycan biosynthesis

1. D-Arabinose ketol-isomerase, EC 5.3.1.3
   D-Arabinose <-> D-Ribulose  (cytosol)
Subsystem: D-arabinose degradation II

1. D-Gluconate:NAD+ 5-oxidoreductase, EC 1.1.1.69
   NADH + H+ + 5-Dehydrogluconate -> NAD + GLCN  (cytosol)
2. D-Gluconate:NADP+ 5-oxidoreductase, EC 1.1.1.69
   NADPH + H+ + 5-Dehydrogluconate -> NADP + GLCN  (cytosol)
Subsystem: L-idonate degradation

1. ATP:Sedoheptulose 7-phosphate 1-phosphotransferase, EC 2.7.1.11
   ATP + Sedoheptulose7-phosphate -> ADP + Sedoheptulose 1,7-bisphosphate  (cytosol)
Subsystem: sedoheptulose bisphosphate bypass

1. Spermidine:putrescine 4-aminobutyltransferase, EC 2.5.1.45, 2.5.1.44
   Putrescine + Spermidine <-> 1,3-Propanediamine + Homospermidine  (cytosol)
Subsystem: homospermidine biosynthesis

1. cyclohexanol:NAD+ oxidoreductase, EC 1.1.1.90, 1.1.1.245
   NADH + H+ + Cyclohexanone -> NAD + Hexalin  (cytosol)
2. epsilon-Caprolactone lactonohydrolase, EC 3.1.1.17
   H2O + 2-Oxepanone -> H+ + 6-Hydroxyhexanoate  (cytosol)
Subsystem: Caprolactam degradation

1. L-Aspartate-4-semialdehyde hydro-lyase (adding pyruvate and, EC 4.2.1.52
   Pyruvate + L-Aspartate4-semialdehyde -> 2 H2O + H+ + Dihydrodipicolinate  (cytosol)
Subsystem: L-lysine biosynthesis I

1. amygdalin beta-glucosidase, EC 3.2.1.117
   H2O + (R)-Amygdalin -> D-Glucose + (R)-Prunasin  (cytosol)
2. (R)-Prunasin beta-D-glucohydrolase, EC 3.2.1.118
   H2O + (R)-Prunasin -> D-Glucose + Mandelonitrile  (cytosol)
Subsystem: Cyanoamino acid metabolism

1. CTP:choline-phosphate cytidylyltransferase, EC 2.7.7.15
   CTP + H+ + 2-Trimethylaminoethylphosphonate <-> PPi + CMP-2-trimethylaminoethylphosphonate  (cytosol)
2. acetyl-CoA:demethylphosphinothricin N-acetyltransferase, EC 2.3.1.-, 2.3.1.183
   Acetyl-CoA + Demethylphosphinothricin <-> CoA + N-Adpt  (cytosol)
Subsystem: Phosphonate and phosphinate metabolism

1. 3alpha,7alpha,12alpha-Trihydroxy-5beta-cholanate:NAD+, EC 1.1.1.159
   NADH + H+ + 3alpha,12alpha-Dihydroxy-7-oxo-5beta-cholanate -> NAD + Cholate  (cytosol)
Subsystem: glycocholate metabolism (bacteria)

1. Hg:NADP+ oxidoreductase, EC 1.16.1.1
   NADP + Hg -> NADPH + H+ + Hg2+  (cytosol)
Subsystem: phenylmercury acetate degradation

1. 4-Nitrophenyl phosphate phosphohydrolase, EC 3.1.3.1, 3.1.3.2, 3.1.3.41
   H2O + 4-Nitrophenyl phosphate -> Phosphate + H+ + PNP  (cytosol)
2. NADPH:p-benzoquinone oxidoreductase, EC 1.6.5.6, 1.6.5.2
   NADPH + H+ + Chinone -> NADP + Quinol  (cytosol)
Subsystem: Aminobenzoate degradation

1. (R)-Propane-1,2-diol:NAD+ oxidoreductase, EC 1.1.1.77
   NADH + H+ + D-Lactaldehyde -> NAD + (R)-1,2-Propanediol  (cytosol)
Subsystem: methylglyoxal degradation VI

1. O3-Acetyl-L-serine acetate-lyase (adding hydrogen sulfide), EC 2.5.1.47
   O-Acetyl-L-serine + Selenide <-> Acetate + H+ + Selenocysteine  (cytosol)
Subsystem: superpathway of seleno-compound metabolism

1. dTDP-4-amino-4,6-dideoxy-D-galactose:2-oxoglutarate aminotransferase, EC 2.6.1.59, 2.6.1.33
   2-Oxoglutarate + dTDP-4-amino-4,6-dideoxy-D-galactose -> L-Glutamate + dTDP-4-oxo-6-deoxy-D-glucose  (cytosol)
2. UDP-N-acetylglucosamine:undecaprenylphosphate N-acetylglucosamine -1-phosphate transferase, EC 2.7.8.33
   UDP-N-acetylglucosamine + Undecaprenylphosphate <-> UMP + Undecaprenyl diphospho N-acetyl-glucosamine  (cytosol)
Subsystem: enterobacterial common antigen biosynthesis

1. 3-Ketolactose galactohydrolase, EC 3.2.1.23
   H2O + 3-Ketolactose -> beta-D-Glucose + 3-Keto-beta-D-galactose  (cytosol)
Subsystem: lactose degradation II

1. beta-D-Glucosyl-2-coumarinate glucohydrolase, EC 3.2.1.21
   H2O + beta-D-Glucosyl-2-coumarinate -> D-Glucose + 2-Coumarinate  (cytosol)
2. S-adenosyl-L-methionine:caffeoyl-CoA 3-O-methyltransferase, EC 2.1.1.104
   S-Adenosyl-L-methionine + 5-Hydroxyferuloyl-CoA <-> S-Adenosyl-homocysteine + H+ + Sinapoyl-CoA  (cytosol)
Subsystem: Phenylpropanoid biosynthesis

1. cis-4,5-dihydroxycyclohexa-1(6),2-diene-1,2-dicarboxylate:NAD+, EC 1.3.1.64
   NAD + Phthalate-4,5-cis-dihydrodiol -> NADH + H+ + 4,5-Dihydroxyphthalate  (cytosol)
Subsystem: Polycyclic aromatic hydrocarbon degradation

1. UDP-N-acetyl-D-mannosamine:N-acetyl-beta-D-, EC 2.4.1.187
   UDP-N-acetyl-D-mannosamine + Undecaprenyl diphospho N-acetyl-glucosamine <-> UDP + N-Acetyl-beta-D-mannosaminyl-1,4-N-acetyl-D- glucosaminyldiphosphoundecaprenol  (cytosol)
Subsystem: poly(ribitol phosphate) wall teichoic acid biosynthesis I (B. subtilis)

1. FMNH2:NAD+ oxidoreductase, EC 1.5.1.29
   NADH + FMN + H+ -> NAD + FMNH2  (cytosol)
2. FMNH2:NADP+ oxidoreductase, EC 1.5.1.29
   NADPH + FMN + H+ -> NADP + FMNH2  (cytosol)
Subsystem: Butirosin and neomycin biosynthesis

1. sedoheptulose-7-phosphate:D-glyceraldehyde-3-phosphate, EC 2.2.1.1
   ribose-5-phosphate + Aminofructose 6-phosphate -> Sedoheptulose7-phosphate + Iminoerythrose 4-phosphate  (cytosol)
Subsystem: Biosynthesis of ansamycins

1. alcohol:NAD+ oxidoreductase, EC 1.1.1.1
   NADH + H+ + 1-Naphthaldehyde -> NAD + 1-Naphthalenemethanol  (cytosol)
2. alcohol:NAD+ oxidoreductase, EC 1.1.1.1
   NADH + H+ + 2-Naphthaldehyde -> NAD + (2-Naphthyl)methanol  (cytosol)
Subsystem: Naphthalene degradation

1. 1,2-Dihydronaphthalene-1,2-diol dehydrogenase, EC 1.3.1.20
   NADP + 1,2-Dihydronaphthalene-1,2-diol -> NADPH + H+ + 1,2-Naphthalenediol  (cytosol)
Subsystem: Metabolism of xenobiotics by cytochrome P450

1. rxn04865, EC 1.1.1.271
   GDP-4-dehydro-D-rhamnose <-> GDP-4-keto-6-L-deoxygalactose  (cytosol)
Subsystem: colanic acid building blocks biosynthesis

1. S-adenosyl-L-methionine:precorrin-1 C-methyltransferase, EC 2.1.1.107
   S-Adenosyl-homocysteine + H+ + Precorrin 2 -> S-Adenosyl-L-methionine + Precorrin 1  (cytosol)
2. S-adenosyl-L-methionine:uroporphyrinogen-III C-methyltransferase, EC 2.1.1.107
   S-Adenosyl-homocysteine + H+ + Precorrin 1 -> S-Adenosyl-L-methionine + UroporphyrinogenIII  (cytosol)
Subsystem: adenosylcobalamin biosynthesis II (aerobic)

1. fatty-acid--CoA ligase (tetradecanoate), EC 6.2.1.3
   ATP + CoA + H+ + Myristic acid -> PPi + AMP + Myristoyl-CoA  (cytosol)
Subsystem: long-chain fatty acid activation

1. Hydrogen:NAD+ oxidoreductase, EC 1.12.1.2
   NAD + H2 -> NADH + H+  (cytosol)
Subsystem: hydrogen oxidation II (aerobic, NAD)

1. GDPmannose:dolichyl-phosphate O-beta-D-mannosyltransferase, EC 2.4.1.83
   GDP-mannose + Dolichyl phosphate <-> GDP + Dolichyl phosphate D-mannose  (cytosol)
Subsystem: N-Glycan biosynthesis

1. S-(5-deoxy-D-ribos-5-yl)-L-homocysteine homocysteine-lyase, EC 4.4.1.21
   S-Ribosylhomocysteine -> Homocysteine + 4-5-dihydroxy-2-3-pentanedione  (cytosol)
Subsystem: S-adenosyl-L-methionine cycle I

1. Acetyl-CoA:1-alkyl-sn-glycero-3-phosphate 2-O-acetyltransferase, EC 2.3.1.51
   Acyl-CoA + 1-Alkyl-sn-glycero-3-phosphate -> CoA + 2-Acyl-1-alkyl-sn-glycero-3-phosphate  (cytosol)
Subsystem: Ether lipid metabolism

1. D-Galactosyl-N-acetyl-D-galactosaminyl-(N-acetylneuraminyl)-D-, EC 3.2.1.23
   H2O + GM1 -> Galactose + GM2  (cytosol)
2. N-Acetyl-D-galactosaminyl-(N-acetylneuraminyl)-D-galactosyl-D-, EC 3.2.1.52
   H2O + GM2 -> N-Acetyl-D-chondrosamine + GM3  (cytosol)
Subsystem: Glycosphingolipid biosynthesis - ganglio series

1. Penicillin hydrolase, EC 3.5.2.6
   H2O + Penam -> H+ + Penicilloic acid  (cytosol)
Subsystem: Penicillin and cephalosporin biosynthesis

1. hydrogen:NADP+ oxidoreductase, EC 1.12.1.2
   NADP + H2 -> NADPH + H+  (cytosol)
Subsystem: hydrogen oxidation III (anaerobic, NADP)

1. rxn07456, EC 6.3.5.5
   2 ATP + NH3 + H2CO3 -> 2 ADP + Phosphate + H+ + Carbamoylphosphate  (cytosol)
Subsystem: UREA CYCLE

1. D-Ala-D-Ala dipeptidase, EC 3.4.13.22, 3.4.17.14
   H2O + Ala-Ala <-> 2 D-Alanine  (cytosol)
Subsystem: vancomycin resistance I

1. rxn07573, EC 1.1.1.-
   NADPH + H+ + 3-Oxostearoyl-CoA -> NADP + 3-Hydroxystearoyl-CoA  (cytosol)
Subsystem: Biosynthesis of unsaturated fatty acids

1. 3-hydroxy-3-(4-methylpent-3-en-1-yl)glutaryl-CoA acetate-lyase, EC 4.1.99.-, 4.1.3.26
   3-Hydroxy-3-(4-methylpent-3-en-1-yl)glutaryl-CoA <-> Acetate + 7-Methyl-3-oxo-6-octenoyl-CoA  (cytosol)
Subsystem: Geraniol degradation

1. 2-Oxogluterate dehydrogenase, EC 1.2.4.2, 1.8.1.4, 2.3.1.61
   NAD + CoA + 2-Oxoglutarate -> NADH + CO2 + Succinyl-CoA  (cytosol)
Subsystem: superpathway of cytosolic glycolysis (plants), pyruvate dehydrogenase and TCA cycle

1. enoyl-[acyl-carrier-protein] reductase (NADH) (n-C16:0), EC 1.3.1.9
   NADH + H+ + (2E)-Hexadecenoyl-[acp] -> NAD + Palmitoyl-ACP  (cytosol)
2. fatty-acyl-ACP hydrolase, EC 3.1.2.14
   H2O + Palmitoyl-ACP -> H+ + Palmitate + ACP  (cytosol)
Subsystem: superpathway of fatty acid biosynthesis II (plant)

1. enoyl-[acyl-carrier-protein] reductase (NADPH) (n-C16:0), EC 1.3.1.10
   NADPH + H+ + (2E)-Hexadecenoyl-[acp] -> NADP + Palmitoyl-ACP  (cytosol)
Subsystem: palmitate biosynthesis I (animals and fungi)

1. ketol-acid reductoisomerase (2-Acetolactate), EC 1.1.1.86
   NADPH + H+ + 2-Aceto-2-hydroxybutanoate -> NADP + 2,3-Dihydroxy-3-methylvalerate  (cytosol)
Subsystem: superpathway of branched chain amino acid biosynthesis

1. Spermidine acetyltransferase, EC 2.3.1.57
   Acetyl-CoA + Spermidine -> CoA + H+ + N1-Acetylspermidine  (cytosol)
Subsystem: spermine and spermidine degradation I

1. beta-D-glucuronoside glucuronosohydrolase, EC 3.2.1.31
   H2O + Luteolin 7-O-[beta-D-glucuronosyl-(1->2)-beta-D-glucuronide]-4'-O-beta-D- glucuronide -> Glucuronate + Luteolin 7-O-beta-D-diglucuronide  (cytosol)
Subsystem: Flavone and flavonol biosynthesis

1. 1,5-anhydro-D-mannitol:NADP+ oxidoreductase, EC 1.1.1.292
   NADPH + H+ + 1,5-Anhydro-D-fructose -> NADP + 1,5-Anhydro-D-mannitol  (cytosol)
Subsystem: 1,5-anhydrofructose degradation

1. S-sulfanylglutathione:oxygen oxidoreductase, EC 1.13.11.18
   H2O + O2 + S-Sulfanylglutathione -> GSH + Sulfite  (cytosol)
Subsystem: sulfide oxidation III (persulfide dioxygenase)

1. trans-3-Chloro-2-propene-1-ol:NAD+ oxidoreductase, EC 1.1.1.1
   NAD + trans-3-Chloro-2-propene-1-ol <-> NADH + H+ + 3-Chloroallyl aldehyde  (cytosol)
2. cis-3-Chloro-2-propene-1-ol:NAD+ oxidoreductase, EC 1.1.1.1
   NAD + cis-3-Chloro-2-propene-1-ol <-> NADH + H+ + cis-3-Chloroallyl aldehyde  (cytosol)
Subsystem: Chloroalkane and chloroalkene degradation

1. 2-dehydro-L-idonate:NADP+ 5-oxidoreductase, EC 1.1.1.274
   NADP + L-Sorbosonate <-> NADPH + H+ + 2,5-diketo-D-gluconate  (cytosol)
Subsystem: ketogluconate metabolism

1. ATP synthase (four protons for one ATP) (periplasm), EC 3.6.3.14, 7.1.2.2
   ADP [cytosol] + Phosphate [cytosol] + 4 H+ [extracellularC] -> H2O [cytosol] + ATP [cytosol] + 3 H+ [cytosol]
Subsystem: ATP biosynthesis

1. 4-Methyl-2-oxopentanoate:NAD+ oxidoreductase, EC 1.2.1.25
   ADP + Phosphate + Isovaleryl-CoA -> ATP + CoA + Isovaleric acid  (cytosol)
Subsystem: L-leucine degradation I